Transport, periplasmatic in Haemophilus sputorum CCUG 13788 (part 1 of 2)
Subsystem of AGORA2 Haemophilus sputorum CCUG 13788, a genome-scale metabolic model of Haemophilus sputorum CCUG 13788, version 2.01. It holds 257 reactions.
Reactions are grouped by the subsystem they have in other AGORA2 strains.

- meso-2,6-Diaminoheptanedioate [extracellular] <-> meso-2,6-Diaminoheptanedioate [periplasm]. meso-2,6-Diaminoheptanedioate diffusion extracellular to periplasm, no gene assigned.
- meso-2,6-Diaminoheptanedioate [periplasm] + H+ [periplasm] <-> meso-2,6-Diaminoheptanedioate [cytoplasm] + H+ [cytoplasm]. meso-2,6-Diaminoheptanedioate transport via proton symport, reversible, periplasmatic, no gene assigned.
- 3-methyl-2-oxopentanoate [extracellular] <-> 3-methyl-2-oxopentanoate [periplasm]. 3-methyl-2-oxopentanoate diffusion extracellular to periplasm, no gene assigned.
- 3-methyl-2-oxopentanoate [periplasm] + H+ [periplasm] <-> 3-methyl-2-oxopentanoate [cytoplasm] + H+ [cytoplasm]. 3-Methyl-2-oxopentanoate transport via proton symport reversible, periplasmatic, no gene assigned.
- 4-Aminobenzoate [extracellular] <-> 4-Aminobenzoate [periplasm]. 4-Aminobenzoate diffusion extracellular to periplasm, no gene assigned.
- 4-Aminobenzoate [periplasm] + H+ [periplasm] -> 4-Aminobenzoate [cytoplasm] + H+ [cytoplasm]. 4-aminobenzoic acid transport via proton symport, periplasmatic, no gene assigned.
- 4-hydroxybenzoate [extracellular] <-> 4-hydroxybenzoate [periplasm]. 4-hydroxybenzoate diffusion extracellular to periplasm, no gene assigned.
- 4-hydroxybenzoate [periplasm] + H+ [periplasm] <-> 4-hydroxybenzoate [cytoplasm] + H+ [cytoplasm]. 4-Hydroxybenzoate transport via proton symport, periplasmatic, no gene assigned.
- 5-Fluorouracil [extracellular] <-> 5-Fluorouracil [periplasm]. 5-Fluorouracil diffusion extracellular to periplasm, no gene assigned.
- 5-Fluorouracil [periplasm] <-> 5-Fluorouracil [cytoplasm]. 5-Fluorouracil transport via Faciliated Diffusion, periplasmatic, no gene assigned.
- 7-Aminoclonazepam [extracellular] <-> 7-Aminoclonazepam [periplasm]. 7-Aminoclonazepam diffusion extracellular to periplasm, no gene assigned.
- 7-Aminoclonazepam [periplasm] <-> 7-Aminoclonazepam [cytoplasm]. 7-Aminoclonazepam transport, reversible, hypothetical reaction, periplasmatic, no gene assigned.
- Acetaldehyde [extracellular] <-> Acetaldehyde [periplasm]. acetaldehyde diffusion extracellular to periplasm, no gene assigned.
- Acetaldehyde [periplasm] <-> Acetaldehyde [cytoplasm]. Acetaldehyde Reversible Transport, periplasmatic, no gene assigned.
- N-acetyl-D-glucosamine [extracellular] <-> N-acetyl-D-glucosamine [periplasm]. N-acetyl-D-glucosamine diffusion extracellular to periplasm, no gene assigned.
- N-acetyl-D-glucosamine [periplasm] + Phosphoenolpyruvate [cytoplasm] -> N-acetyl-D-glucosamine 6-phosphate(2-) [cytoplasm] + Pyruvate [cytoplasm]. N-Acetyl-D-glucosamine transport via PEP:Pyr PTS, periplasmatic, no gene assigned.
- Acetate [extracellular] <-> Acetate [periplasm]. acetate diffusion extracellular to periplasm, no gene assigned.
- Acetate [periplasm] <-> Acetate [cytoplasm]. acetate transporter, periplasmatic, no gene assigned.
- Adenosine [extracellular] <-> Adenosine [periplasm]. Adenosine diffusion extracellular to periplasm, no gene assigned.
- Adenosine [periplasm] + H+ [periplasm] <-> Adenosine [cytoplasm] + H+ [cytoplasm]. Adenosine Transport Cnt3, periplasmatic, no gene assigned.
- L-alanyl-L-aspartate [extracellular] <-> L-alanyl-L-aspartate [periplasm]. L-alanyl-L-aspartate diffusion extracellular to periplasm, no gene assigned.
- L-alanyl-L-aspartate [periplasm] + ATP [cytoplasm] + H2O [cytoplasm] -> ADP [cytoplasm] + L-alanyl-L-aspartate [cytoplasm] + H+ [cytoplasm] + phosphate [cytoplasm]. L-alanyl-L-aspartate transport via ABC system, periplasmatic, no gene assigned.
- L-alanyl-L-glutamine [extracellular] <-> L-alanyl-L-glutamine [periplasm]. L-alanyl-L-glutamine diffusion extracellular to periplasm, no gene assigned.
- L-alanyl-L-glutamine [periplasm] + ATP [cytoplasm] + H2O [cytoplasm] -> ADP [cytoplasm] + L-alanyl-L-glutamine [cytoplasm] + H+ [cytoplasm] + phosphate [cytoplasm]. L-alanyl-L-glutamine transport via ABC system, periplasmatic, no gene assigned.
- L-alanyl-L-glutamate [extracellular] <-> L-alanyl-L-glutamate [periplasm]. L-alanyl-L-glutamate diffusion extracellular to periplasm, no gene assigned.
- L-alanyl-L-glutamate [periplasm] + ATP [cytoplasm] + H2O [cytoplasm] -> ADP [cytoplasm] + L-alanyl-L-glutamate [cytoplasm] + H+ [cytoplasm] + phosphate [cytoplasm]. L-alanyl-L-glutamate transport via ABC system, periplasmatic, no gene assigned.
- L-alanylglycine [extracellular] <-> L-alanylglycine [periplasm]. L-alanylglycine diffusion extracellular to periplasm, no gene assigned.
- L-alanylglycine [periplasm] + ATP [cytoplasm] + H2O [cytoplasm] -> ADP [cytoplasm] + L-alanylglycine [cytoplasm] + H+ [cytoplasm] + phosphate [cytoplasm]. L-alanylglycine transport via ABC system, periplasmatic, no gene assigned.
- L-alanyl-L-histidine [extracellular] <-> L-alanyl-L-histidine [periplasm]. L-alanyl-L-histidine diffusion extracellular to periplasm, no gene assigned.
- L-alanyl-L-histidine [periplasm] + ATP [cytoplasm] + H2O [cytoplasm] -> ADP [cytoplasm] + L-alanyl-L-histidine [cytoplasm] + H+ [cytoplasm] + phosphate [cytoplasm]. L-alanyl-L-histidine transport via ABC system, periplasmatic, no gene assigned.
- L-alanyl-L-leucine [extracellular] <-> L-alanyl-L-leucine [periplasm]. L-alanyl-L-leucine diffusion extracellular to periplasm, no gene assigned.
- L-alanyl-L-leucine [periplasm] + ATP [cytoplasm] + H2O [cytoplasm] -> ADP [cytoplasm] + L-alanyl-L-leucine [cytoplasm] + H+ [cytoplasm] + phosphate [cytoplasm]. L-alanyl-L-leucine transport via ABC system, periplasmatic, no gene assigned.
- L-alanyl-L-threonine [extracellular] <-> L-alanyl-L-threonine [periplasm]. L-alanyl-L-threonine diffusion extracellular to periplasm, no gene assigned.
- L-alanyl-L-threonine [periplasm] + ATP [cytoplasm] + H2O [cytoplasm] -> ADP [cytoplasm] + L-alanyl-L-threonine [cytoplasm] + H+ [cytoplasm] + phosphate [cytoplasm]. L-alanyl-L-threonine transport via ABC system, periplasmatic, no gene assigned.
- 7-Amino Nitrozepam [extracellular] <-> 7-Amino Nitrozepam [periplasm]. 7-Amino Nitrozepam diffusion extracellular to periplasm, no gene assigned.
- 7-Amino Nitrozepam [periplasm] <-> 7-Amino Nitrozepam [cytoplasm]. 7-Amino Nitrozepam transport, reversible, hypothetical reaction, periplasmatic, no gene assigned.
- Arbutin [extracellular] <-> Arbutin [periplasm]. Arbutin diffusion extracellular to periplasm, no gene assigned.
- Arbutin [periplasm] + Phosphoenolpyruvate [cytoplasm] -> Arbutin 6-phosphate [cytoplasm] + Pyruvate [cytoplasm]. arbutin transport via PEP:Pyr PTS, periplasmatic, no gene assigned.
- L-arginine [extracellular] <-> L-arginine [periplasm]. L-arginine diffusion extracellular to periplasm, no gene assigned.
- L-arginine [periplasm] + ATP [cytoplasm] + H2O [cytoplasm] -> ADP [cytoplasm] + L-arginine [cytoplasm] + H+ [cytoplasm] + phosphate [cytoplasm]. L-arginine transport via ABC system, periplasmatic (EC 3.6.3.21), no gene assigned.
- L-arginine [periplasm] + Ornithine [cytoplasm] <-> L-arginine [cytoplasm] + Ornithine [periplasm]. Y+Lat2 Utilized Transport, periplasmatic, no gene assigned.
- Ornithine [extracellular] <-> Ornithine [periplasm]. Ornithine diffusion extracellular to periplasm, no gene assigned.
- L-aspartate [extracellular] <-> L-aspartate [periplasm]. L-aspartate diffusion extracellular to periplasm, no gene assigned.
- L-aspartate [periplasm] + 3 H+ [periplasm] -> L-aspartate [cytoplasm] + 3 H+ [cytoplasm]. L-asparate transport via proton symport (3 H), periplasmatic, no gene assigned.
- calcium(2+) [extracellular] <-> calcium(2+) [periplasm]. calcium(2+) diffusion extracellular to periplasm (EC 3.6.3.8), no gene assigned.
- calcium(2+) [periplasm] + H+ [cytoplasm] -> calcium(2+) [cytoplasm] + H+ [periplasm]. Calcium transport via proton antiport, irreversible, periplasmatic, no gene assigned.
- ATP [cytoplasm] + Cadmium [cytoplasm] + H2O [cytoplasm] -> ADP [cytoplasm] + Cadmium [periplasm] + H+ [cytoplasm] + phosphate [cytoplasm]. cadmium transport out via ABC system, periplasmatic, no gene assigned.
- Cadmium [cytoplasm] + H+ [periplasm] + potassium [periplasm] <-> Cadmium [periplasm] + H+ [cytoplasm] + potassium [cytoplasm]. cadmium transport out via antiport, reversible, periplasmatic, no gene assigned.
- Cadmium [extracellular] <-> Cadmium [periplasm]. Cadmium diffusion extracellular to periplasm, no gene assigned.
- potassium [periplasm] <-> potassium [cytoplasm]. potassium transport via uniport reversible (facilitated diffusion), periplasmatic, no gene assigned.
- H+ [periplasm] + potassium [cytoplasm] -> H+ [cytoplasm] + potassium [periplasm]. potassium proton antiporter irreversible, periplasmatic, no gene assigned.
- potassium [extracellular] <-> potassium [periplasm]. potassium diffusion extracellular to periplasm, no gene assigned.
- H+ [periplasm] + potassium [periplasm] + Zinc [cytoplasm] <-> H+ [cytoplasm] + potassium [cytoplasm] + Zinc [periplasm]. ZN2t4, periplasmatic, no gene assigned.
- Zinc [extracellular] <-> Zinc [periplasm]. Zinc diffusion extracellular to periplasm, no gene assigned.
- ATP [cytoplasm] + H2O [cytoplasm] + Zinc [periplasm] -> ADP [cytoplasm] + H+ [cytoplasm] + phosphate [cytoplasm] + Zinc [cytoplasm]. zinc transport via ABC system, periplasmatic (EC 3.6.3.5), no gene assigned.
- L-cysteinylglycine [extracellular] <-> L-cysteinylglycine [periplasm]. L-cysteinylglycine diffusion extracellular to periplasm, no gene assigned.
- ATP [cytoplasm] + L-cysteinylglycine [periplasm] + H2O [cytoplasm] -> ADP [cytoplasm] + L-cysteinylglycine [cytoplasm] + H+ [cytoplasm] + phosphate [cytoplasm]. L-cysteinylglycine transport via ABC system, periplasmatic, no gene assigned.
- Chloramphenicol [extracellular] <-> Chloramphenicol [periplasm]. Chloramphenicol diffusion extracellular to periplasm, no gene assigned.
- Chloramphenicol [periplasm] <-> Chloramphenicol [cytoplasm]. Chloramphenicol transport, reversible, hypothetical reaction, periplasmatic, no gene assigned.
- Choline [extracellular] <-> Choline [periplasm]. Choline diffusion extracellular to periplasm, no gene assigned.
- Choline [periplasm] + H+ [periplasm] <-> Choline [cytoplasm] + H+ [cytoplasm]. choline transport via proton symport, reversible, periplasmatic, no gene assigned.
- Citrate [extracellular] <-> Citrate [periplasm]. Citrate diffusion extracellular to periplasm, no gene assigned.
- ATP [cytoplasm] + 2 Citrate [periplasm] + Fe3+ [periplasm] + H2O [cytoplasm] -> ADP [cytoplasm] + 2 Citrate [cytoplasm] + Fe3+ [cytoplasm] + H+ [cytoplasm] + phosphate [cytoplasm]. iron (III) dicitrate transport via ABC system, periplasmatic, no gene assigned.
- Chloride [extracellular] <-> Chloride [periplasm]. Chloride diffusion extracellular to periplasm, no gene assigned.
- Chloride [periplasm] <-> Chloride [cytoplasm]. Major Facilitator(MFS) TCDB:2.A.1.14.6, periplasmatic, no gene assigned.
- CO2 [extracellular] <-> CO2 [periplasm]. carbon dioxide diffusion extracellular to periplasm, no gene assigned.
- CO2 [periplasm] <-> CO2 [cytoplasm]. CO2 Transporter via Diffusion, periplasmatic, no gene assigned.
- Co2+ [extracellular] <-> Co2+ [periplasm]. Co2+ diffusion extracellular to periplasm, no gene assigned.
- Co2+ [cytoplasm] <-> Co2+ [periplasm]. cobalt transport in/out via permease (no H+), periplasmatic, no gene assigned.
- Cu2+ [extracellular] <-> Cu2+ [periplasm]. Cu2+ diffusion extracellular to periplasm, no gene assigned.
- ATP [cytoplasm] + Cu2+ [periplasm] + H2O [cytoplasm] -> ADP [cytoplasm] + Cu2+ [cytoplasm] + H+ [cytoplasm] + phosphate [cytoplasm]. Copper transport via ABC system, periplasmatic, no gene assigned.
- ATP [cytoplasm] + Cu2+ [cytoplasm] + H2O [cytoplasm] -> ADP [cytoplasm] + Cu2+ [periplasm] + H+ [cytoplasm] + phosphate [cytoplasm]. Copper export via ATPase, periplasmatic, no gene assigned.
- Cytidine [extracellular] <-> Cytidine [periplasm]. Cytidine diffusion extracellular to periplasm, no gene assigned.
- Cytidine [periplasm] + H+ [periplasm] <-> Cytidine [cytoplasm] + H+ [cytoplasm]. Cytidine Transport in via Proton Symport, Reversible, periplasmatic, no gene assigned.
- Clonazepam [extracellular] <-> Clonazepam [periplasm]. Clonazepam diffusion extracellular to periplasm, no gene assigned.
- Clonazepam [periplasm] <-> Clonazepam [cytoplasm]. Clonazepam transport, reversible, hypothetical reaction, periplasmatic, no gene assigned.
- 2-deoxyadenosine [extracellular] <-> 2-deoxyadenosine [periplasm]. 2-deoxyadenosine diffusion extracellular to periplasm, no gene assigned.
- 2-deoxyadenosine [periplasm] + H+ [periplasm] <-> 2-deoxyadenosine [cytoplasm] + H+ [cytoplasm]. deoxyadenosine transport in via proton symport reversible, periplasmatic, no gene assigned.
- Deoxycytidine [extracellular] <-> Deoxycytidine [periplasm]. Deoxycytidine diffusion extracellular to periplasm, no gene assigned.
- Deoxycytidine [periplasm] + H+ [periplasm] <-> Deoxycytidine [cytoplasm] + H+ [cytoplasm]. deoxycytidine transport in via proton symport reversible, periplasmatic, no gene assigned.
- Gemcitabine [extracellular] <-> Gemcitabine [periplasm]. Gemcitabine diffusion extracellular to periplasm, no gene assigned.
- Gemcitabine + H2O + H+ -> 2,2-Difluorodeoxyuridine + Ammonium in the periplasm. Cytidine Deaminase (Gemcitabine), periplasmatic, no gene assigned.
- 2,2-Difluorodeoxyuridine [extracellular] <-> 2,2-Difluorodeoxyuridine [periplasm]. 2,2-Difluorodeoxyuridine diffusion extracellular to periplasm, no gene assigned.
- Deoxyguanosine [extracellular] <-> Deoxyguanosine [periplasm]. Deoxyguanosine diffusion extracellular to periplasm, no gene assigned.
- Deoxyguanosine [periplasm] + H+ [periplasm] -> Deoxyguanosine [cytoplasm] + H+ [cytoplasm]. deoxyguanosine transport in via proton symport, periplasmatic, no gene assigned.
- Deoxyinosine [extracellular] <-> Deoxyinosine [periplasm]. Deoxyinosine diffusion extracellular to periplasm, no gene assigned.
- Deoxyinosine [periplasm] + H+ [periplasm] -> Deoxyinosine [cytoplasm] + H+ [cytoplasm]. deoxyinosine transport in via proton symport, periplasmatic, no gene assigned.
- Deoxyuridine [extracellular] <-> Deoxyuridine [periplasm]. Deoxyuridine diffusion extracellular to periplasm, no gene assigned.
- Deoxyuridine [periplasm] + H+ [periplasm] -> Deoxyuridine [cytoplasm] + H+ [cytoplasm]. deoxyuridine transport in via proton symport, periplasmatic, no gene assigned.
- Ethanol [extracellular] <-> Ethanol [periplasm]. ethanol diffusion extracellular to periplasm, no gene assigned.
- Ethanol [periplasm] + H+ [periplasm] <-> Ethanol [cytoplasm] + H+ [cytoplasm]. ethanol reversible transport via proton symport, periplasmatic, no gene assigned.
- 5-Fluorocytosine [extracellular] <-> 5-Fluorocytosine [periplasm]. 5-Fluorocytosine diffusion extracellular to periplasm, no gene assigned.
- 5-Fluorocytosine [periplasm] <-> 5-Fluorocytosine [cytoplasm]. 5-fluorocytosine transport via Faciliated Diffusion, periplasmatic, no gene assigned.
- Fe3+ [extracellular] <-> Fe3+ [periplasm]. Fe3+ diffusion extracellular to periplasm, no gene assigned.
- ATP [cytoplasm] + Fe3+ [periplasm] + H2O [cytoplasm] -> ADP [cytoplasm] + Fe3+ [cytoplasm] + H+ [cytoplasm] + phosphate [cytoplasm]. iron (III) transport via ABC system, periplasmatic (EC 3.6.3.30), no gene assigned.
- Fe3+ [periplasm] -> Fe3+ [cytoplasm]. iron III transport, periplasmatic, no gene assigned.
- Formate [extracellular] <-> Formate [periplasm]. Formate diffusion extracellular to periplasm, no gene assigned.
- Formate [periplasm] <-> Formate [cytoplasm]. formate transport via diffusion, periplasmatic, no gene assigned.
- D-Fructose [extracellular] <-> D-Fructose [periplasm]. D-Fructose diffusion extracellular to periplasm, no gene assigned.
- D-Fructose [periplasm] + Phosphoenolpyruvate [cytoplasm] -> D-Fructose 1-phosphate [cytoplasm] + Pyruvate [cytoplasm]. D-fructose transport via PEP:Pyr PTS, periplasmatic, no gene assigned.
- Fumarate [extracellular] <-> Fumarate [periplasm]. Fumarate diffusion extracellular to periplasm, no gene assigned.
- Fumarate [periplasm] + H+ [periplasm] -> Fumarate [cytoplasm] + H+ [cytoplasm]. fumarate irreversible transport via symport, periplasmatic, no gene assigned.
- galactitol [extracellular] <-> galactitol [periplasm]. galactitol diffusion extracellular to periplasm, no gene assigned.
- galactitol [periplasm] + Phosphoenolpyruvate [cytoplasm] -> Galactitol 1-phosphate [cytoplasm] + Pyruvate [cytoplasm]. Galactitol transport via PEP:Pyr PTS, periplasmatic, no gene assigned.
- D-Galactose [extracellular] <-> D-Galactose [periplasm]. D-Galactose diffusion extracellular to periplasm, no gene assigned.
- ATP [cytoplasm] + D-Galactose [periplasm] + H2O [cytoplasm] -> ADP [cytoplasm] + D-Galactose [cytoplasm] + H+ [cytoplasm] + phosphate [cytoplasm]. D-galactose transport via ABC system, periplasmatic (EC 3.6.3.17), no gene assigned.
- D-Galactose [periplasm] <-> D-Galactose [cytoplasm]. Galactose Transport (Uniport), periplasmatic, no gene assigned.
- D-Glucosamine [extracellular] <-> D-Glucosamine [periplasm]. D-Glucosamine diffusion extracellular to periplasm, no gene assigned.
- D-Glucosamine [periplasm] + Phosphoenolpyruvate [cytoplasm] -> D-Glucosamine 6-phosphate [cytoplasm] + Pyruvate [cytoplasm]. D-glucosamine transport via PEP:Pyr PTS, periplasmatic, no gene assigned.
- glycolaldehyde [extracellular] <-> glycolaldehyde [periplasm]. glycolaldehyde diffusion extracellular to periplasm, no gene assigned.
- glycolaldehyde [periplasm] <-> glycolaldehyde [cytoplasm]. Glycoaldehydye reversible transport, periplasmatic, no gene assigned.
- D-glucose [extracellular] <-> D-glucose [periplasm]. D-glucose diffusion extracellular to periplasm, no gene assigned.
- D-glucose [periplasm] + Phosphoenolpyruvate [cytoplasm] -> D-Glucose 6-phosphate [cytoplasm] + Pyruvate [cytoplasm]. D-glucose transport via PEP:Pyr PTS, periplasmatic, no gene assigned.
- L-glutamate [extracellular] <-> L-glutamate [periplasm]. L-glutamate diffusion extracellular to periplasm, no gene assigned.
- L-glutamate [periplasm] + Sodium [periplasm] <-> L-glutamate [cytoplasm] + Sodium [cytoplasm]. Na+/glutamate symport (reversible), periplasmatic, no gene assigned.
- Glycyl-L-asparagine [extracellular] <-> Glycyl-L-asparagine [periplasm]. Glycyl-L-asparagine diffusion extracellular to periplasm, no gene assigned.
- ATP [cytoplasm] + Glycyl-L-asparagine [periplasm] + H2O [cytoplasm] -> ADP [cytoplasm] + Glycyl-L-asparagine [cytoplasm] + H+ [cytoplasm] + phosphate [cytoplasm]. Glycyl-L-asparagine transport via ABC system, periplasmatic, no gene assigned.
- Glycyl-L-aspartate [extracellular] <-> Glycyl-L-aspartate [periplasm]. Glycyl-L-aspartate diffusion extracellular to periplasm, no gene assigned.
- ATP [cytoplasm] + Glycyl-L-aspartate [periplasm] + H2O [cytoplasm] -> ADP [cytoplasm] + Glycyl-L-aspartate [cytoplasm] + H+ [cytoplasm] + phosphate [cytoplasm]. Glycyl-L-aspartate transport via ABC system, periplasmatic, no gene assigned.
- Gly-Cys [extracellular] <-> Gly-Cys [periplasm]. Gly-Cys diffusion extracellular to periplasm, no gene assigned.
- ATP [cytoplasm] + Gly-Cys [periplasm] + H2O [cytoplasm] -> ADP [cytoplasm] + Gly-Cys [cytoplasm] + H+ [cytoplasm] + phosphate [cytoplasm]. Gly-Cys ABC transporter, periplasmatic, no gene assigned.
- Glycyl-L-glutamine [extracellular] <-> Glycyl-L-glutamine [periplasm]. Glycyl-L-glutamine diffusion extracellular to periplasm, no gene assigned.
- ATP [cytoplasm] + Glycyl-L-glutamine [periplasm] + H2O [cytoplasm] -> ADP [cytoplasm] + Glycyl-L-glutamine [cytoplasm] + H+ [cytoplasm] + phosphate [cytoplasm]. Glycyl-L-glutamine transport via ABC system, periplasmatic, no gene assigned.
- Glycyl-L-glutamate [extracellular] <-> Glycyl-L-glutamate [periplasm]. Glycyl-L-glutamate diffusion extracellular to periplasm, no gene assigned.
- ATP [cytoplasm] + Glycyl-L-glutamate [periplasm] + H2O [cytoplasm] -> ADP [cytoplasm] + Glycyl-L-glutamate [cytoplasm] + H+ [cytoplasm] + phosphate [cytoplasm]. Glycyl-L-glutamate transport via ABC system, periplasmatic, no gene assigned.
- Glycylleucine [extracellular] <-> Glycylleucine [periplasm]. Glycylleucine diffusion extracellular to periplasm, no gene assigned.
- Glycylleucine [periplasm] + H+ [periplasm] -> Glycylleucine [cytoplasm] + H+ [cytoplasm]. Transport of Glycylleucine by the Apical Pept1 Amino Acid Transporters, periplasmatic, no gene assigned.
- Glycyl-L-methionine [extracellular] <-> Glycyl-L-methionine [periplasm]. Glycyl-L-methionine diffusion extracellular to periplasm, no gene assigned.